AGORA2 Helicobacter pylori CPY3281: ROS detoxification
Organism: Helicobacter pylori CPY3281
3 reactions and 7 genes.
Reactions are grouped by the subsystem they have in other AGORA2 strains.

reaction | equation | compartment | EC | gene rule | PMID
Superoxide Dismutase | 2 H+ + 2 superoxide => Hydrogen peroxide + O2 | cytoplasm | 1.15.1.1 | DV60_RS05310 | -
hydrogen peroxide reductase (thioredoxin) | Hydrogen peroxide + Reduced thioredoxin => 2 H2O + Oxidized thioredoxin | cytoplasm | 1.11.1.7 | DV60_RS07155 or DV60_RS10290 | -
Hydrogen-Peroxide:Hydrogen-Peroxide Oxidoreductase Ec:1.11.1.6 | 2 Hydrogen peroxide => 2 H2O + O2 | cytoplasm | 1.11.1.6 | WP_000719523.1 or DV60_RS05025 or DV60_RS07390 or WP_000247336.1 or WP_000247336.1 or WP_000719523.1 or DV60_RS05025 or DV60_RS07390 | -

Genes: DV60_RS05310, DV60_RS07155, DV60_RS10290, WP_000719523.1, DV60_RS05025, DV60_RS07390, WP_000247336.1